Cardiolipin Biosynthesis CL(22:5(4Z,7Z,10Z,13Z,16Z)/14:0/18:0/18:1(9Z)) (SMP0673239)

Organism: Rattus norvegicus
Category: Metabolite Pathway / Metabolic
Propagated by homology from SMP0229590

Description
Cardiolipin (CL) is an important component of the inner mitochondrial membrane where it constitutes about 20% of the total lipid composition. It is essential for the optimal function of numerous enzymes that are involved in mitochondrial energy metabolism (Wikipedia). Cardiolipin biosynthesis occurs mainly in the mitochondria, but there also exists an alternative synthesis route for CDP-diacylglycerol that takes place in the endoplasmic reticulum. This second route may supplement this pathway. All membrane-localized enzymes are coloured dark green in the image. First, dihydroxyacetone phosphate (or glycerone phosphate) from glycolysis is used by the cytosolic enzyme glycerol-3-phosphate dehydrogenase [NAD(+)] to synthesize sn-glycerol 3-phosphate. Second, the mitochondrial outer membrane enzyme glycerol-3-phosphate acyltransferase esterifies an acyl-group to the sn-1 position of sn-glycerol 3-phosphate to form 1-acyl-sn-glycerol 3-phosphate (lysophosphatidic acid or LPA). Third, the enzyme 1-acyl-sn-glycerol-3-phosphate acyltransferase converts LPA into phosphatidic acid (PA or 1,2-diacyl-sn-glycerol 3-phosphate) by esterifying an acyl-group to the sn-2 position of the glycerol backbone. PA is then transferred to the inner mitochondrial membrane to continue cardiolipin synthesis. Fourth, magnesium-dependent phosphatidate cytidylyltransferase catalyzes the conversion of PA into CDP-diacylglycerol. Fifth, CDP-diacylglycerol--glycerol-3-phosphate 3-phosphatidyltransferase synthesizes phosphatidylglycerophosphate (PGP). Sixth, phosphatidylglycerophosphatase and protein-tyrosine phosphatase dephosphorylates PGP to form phosphatidylglycerol (PG). Last, cardiolipin synthase catalyzes the synthesis of cardiolipin by transferring a phosphatidyl group from a second CDP-diacylglycerol to PG. It requires a divalent metal cation cofactor.

References
PMID 15057822, PMID 22673903, PMID 15489334, PMID 15632090